Cecum.out.p_ctg.gfa.seq.fa.len.circular.fa.152 (ParkinsonLab/ChickenGIT_modeling): reductive acetyl coenzyme A pathway I (homoacetogenic bacteria)
Organism: an organism or community that the file does not name
3 reactions and 2 genes.

1. Formate:tetrahydrofolate ligase (ADP-forming), EC 6.3.4.3
   ATP + Formate + Tetrahydrofolate -> ADP + Phosphate + 10-Formyltetrahydrofolate  (cytosol)
   Genes: Cecum_out_p_ctg_gfa_seq_fa_len_circular__793115_791466

2. 5,10-Methenyltetrahydrofolate 5-hydrolase(decyclizing), EC 3.5.4.9
   H2O + 5-10-Methenyltetrahydrofolate <-> H+ + 10-Formyltetrahydrofolate  (cytosol)
   Genes: Cecum_out_p_ctg_gfa_seq_fa_len_circular__522028_522768

3. 5,10-methylenetetrahydrofolate:NADP+ oxidoreductase, EC 1.5.1.5
   NADP + 5-10-Methylenetetrahydrofolate <-> NADPH + 5-10-Methenyltetrahydrofolate  (cytosol)
   Genes: Cecum_out_p_ctg_gfa_seq_fa_len_circular__522028_522768

Genes: Cecum_out_p_ctg_gfa_seq_fa_len_circular__793115_791466, Cecum_out_p_ctg_gfa_seq_fa_len_circular__522028_522768